AGORA2 Bacillus cereus G9241: Tryptophan metabolism
Organism: Bacillus cereus G9241
19 reactions and 40 genes.

- 2 Acetyl-CoA ⇌ Acetoacetyl-CoA + CoA in the cytosol. Acetyl Coenzyme A C-Acetyltransferase (EC 2.3.1.9), encoded by AQ16_RS13820 or (AQ16_RS15350 or AQ16_RS20650 or AQ16_RS22780) or (WP_001206342.1 or WP_000047986.1 or AQ16_RS22780 or WP_002194058.1 or AQ16_RS15350 or WP_002194593.1 or AQ16_RS20650). Rhea 21039; KEGG R00238; MetaNetX MNXR95194.
- 2-aminomuconate(2-) + H2O + H+ + NADPH → 2-oxoadipate(2-) + NADP+ + Ammonium in the cytosol. 2-Aminomuconate Reductase (EC 1.5.1.-), encoded by WP_000259554.1. KEGG R01938; MetaNetX MNXR95807.
- chorismate + L-glutamine → anthranilate + L-glutamate + H+ + Pyruvate in the cytosol. anthranilate synthase (EC 4.1.3.27), encoded by (AQ16_RS06690 and AQ16_RS06695) or (AQ16_RS01575 or WP_000312630.1). MetaNetX MNXR32743.
- anthranilate + 5-Phospho-alpha-D-ribose 1-diphosphate → Diphosphate + N-(5-Phospho-D-ribosyl)anthranilate in the cytosol. anthranilate phosphoribosyltransferase (EC 2.4.2.18), encoded by AQ16_RS06685 or WP_001978327.1. MetaNetX MNXR68365.
- N-(5-Phospho-D-ribosyl)anthranilate ⇌ 1-(2-Carboxyphenylamino)-1-deoxy-D-ribulose 5-phosphate in the cytosol. phosphoribosylanthranilate isomerase (EC 5.3.1.24), encoded by AQ16_RS06675. MetaNetX MNXR4422.
- 1-(2-Carboxyphenylamino)-1-deoxy-D-ribulose 5-phosphate + H+ → C-(3-Indolyl)-glycerol 3-phosphate + CO2 + H2O in the cytosol. indole-3-glycerol-phosphate synthase (EC 4.1.1.48), encoded by AQ16_RS06680. MetaNetX MNXR3091.
- C-(3-Indolyl)-glycerol 3-phosphate + L-serine → Glyceraldehyde 3-phosphate + H2O + L-tryptophan in the cytosol. tryptophan synthase (indoleglycerol phosphate) (EC 4.2.1.20), encoded by (AQ16_RS06665 and AQ16_RS06670) or AQ16_RS18295. MetaNetX MNXR7565.
- C-(3-Indolyl)-glycerol 3-phosphate ⇌ Glyceraldehyde 3-phosphate + Indole in the cytosol. (1S,2R)-1-C-(indol-3-yl)glycerol 3-phosphate (EC 4.2.1.20), encoded by (AQ16_RS06665 and AQ16_RS06670) or AQ16_RS18295. MetaNetX MNXR9546.
- Indole + L-serine → H2O + L-tryptophan in the cytosol. tryptophan synthase (indole) (EC 4.2.1.122, 4.2.1.20), encoded by (AQ16_RS06670 and AQ16_RS06665) or AQ16_RS18295.
- O2 + L-tryptophan → CO2 + H2O + Indole-3-acetamide in the cytosol. Tryptophan 2-monooxygenase (EC 1.13.12.3), encoded by AQ16_RS03400 or AQ16_RS02895. MetaNetX MNXR7538.
- O2 + L-tryptophan → N-formyl-L-kynurenine in the cytosol. L-Tryptophan:Oxygen 2, 3-Oxidoreductase (Decyclizing) (EC 1.13.11.11, 1.13.11.52), encoded by (WP_002194778.1 or AQ16_RS27020) or (WP_002194778.1 or AQ16_RS27020). KEGG R00678; MetaNetX MNXR104944.
- N-formyl-L-kynurenine + H2O → L-kynurenine + Formate + H+ in the cytosol. N-Formyl-L-Kynurenine Amidohydrolase (EC 3.5.1.9), encoded by AQ16_RS11010 or AQ16_RS27015. Rhea 13012; KEGG R01959; MetaNetX MNXR99596.
- chorismate + Ammonium → anthranilate + H2O + H+ + Pyruvate in the cytosol. anthranilate synthase 2 (EC 4.1.3.27), encoded by (AQ16_RS06695 and AQ16_RS06690) or (AQ16_RS01575 or WP_000312630.1). MetaNetX MNXR81688.
- 5-(beta-Formylethyl)-4,6-dihydroxypicolinate + H2O + NADP+ ⇌ 5-(beta-Carboxyethyl)-4,6-dihydroxypicolinate + 2 H+ + NADPH in the cytosol. 5-(2-Formylethyl)-4,6-dihydroxypicolinate: NADP+ Oxidoreductase, encoded by WP_000414855.1 or AQ16_RS21835 or AQ16_RS01200 or WP_002194892.1.
- 5-(beta-Formylethyl)-4,6-dihydroxypicolinate + H2O + NAD+ ⇌ 5-(beta-Carboxyethyl)-4,6-dihydroxypicolinate + 2 H+ + NADH in the cytosol. 5-(2-Formylethyl)-4,6-dihydroxypicolinate: NAD+ Oxidoreductase, encoded by AQ16_RS21835 or WP_000414855.1 or AQ16_RS01200 or WP_002194892.1.
- H2O + 3-hydroxy-L-kynurenine → 3-hydroxyanthranilate + L-alanine in the cytosol. 3-Hydroxy-L-Kynurenine Hydrolase (EC 3.7.1.3), encoded by WP_002194781.1 or AQ16_RS27010. Rhea 25146; KEGG R02668; MetaNetX MNXR100656.
- 2 3-hydroxyanthranilate + 4 O2 → Cinnavalininate + 2 Hydrogen peroxide + 4 H+ + 2 superoxide in the cytosol. Catalase (EC 1.11.1.6), encoded by AQ16_RS07150 or WP_002194469.1 or WP_001968402.1 or AQ16_RS25670 or WP_001977360.1. KEGG R02670.
- cis,cis-2-amino-3-(3-oxoprop-1-enyl)but-2-enedioate + H+ → 2-aminomuconate 6-semialdehyde(1-) + CO2 in the cytosol. Picolinic Acid Decarboxylase (EC 4.1.1.45), encoded by WP_000108805.1. Rhea 16560; KEGG R04323; MetaNetX MNXR102410.
- 5-Methyltetrahydrofolate + Serotonin ⇌ 5-Methoxytryptamine + H+ + 5,6,7,8-Tetrahydrofolate in the cytosol. serotonin O-methyltransferase, encoded by WP_000428850.1 or AQ16_RS06835.